One subsystem of AGORA2 Lactobacillus johnsonii FI9785, a genome-scale metabolic model of Lactobacillus johnsonii FI9785, version 2.01: 4 reactions and 3 genes.
Reactions are grouped by the subsystem they have in other AGORA2 strains.

reaction | equation | compartment | EC | gene rule | PMID
Dimethylallyltranstransferase | Dimethylallyl diphosphate + Isopentenyl diphosphate => Geranyl diphosphate + Diphosphate | cytoplasm | 2.5.1.1 | unknown genes and FI9785_RS03125 and unknown gene | -
Geranyltranstransferase | Geranyl diphosphate + Isopentenyl diphosphate => Farnesyl diphosphate + Diphosphate | cytoplasm | 2.5.1.10 | (unknown gene and FI9785_RS03125 and unknown genes or FI9785_RS03125 | -
Farnesyltranstransferase | Farnesyl diphosphate + Isopentenyl diphosphate => 2-trans,6-trans,10-trans-geranylgeranyl diphosphate(3-) + Diphosphate | cytoplasm | 2.5.1.29 | FI9785_RS01755 | -
Farnesyltranstransferase (Trans, Trans, Cis-Geranylgeranyl Diphosphate-Generating) | Farnesyl diphosphate + Isopentenyl diphosphate => Diphosphate + trans,trans,cis-Geranylgeranyl diphosphate | cytoplasm | 2.5.1.- | FI9785_RS03390 | -

Subsystem: Cholesterol metabolism